Biotin metabolism in Bacteroides sp D20
Subsystem of AGORA2 Bacteroides sp D20, a genome-scale metabolic model of Bacteroides sp D20, version 2.01. It holds 17 reactions and 9 genes.

1. 8-amino-7-oxononanoate synthase, EC 2.3.1.47
   L-alanine + H+ + Pimeloyl-CoA <-> 8-Amino-7-oxononanoate + CO2 + CoA  (cytosol)

2. adenosylmethionine-8-amino-7-oxononanoate transaminase, EC 2.6.1.62
   8-Amino-7-oxononanoate + S-Adenosyl-L-methionine <-> S-Adenosyl-4-methylthio-2-oxobutanoate + 7,8-Diaminononanoate  (cytosol)
   Genes: 585543.3.3003.peg

3. dethiobiotin synthase, EC 6.3.3.3
   ATP + CO2 + 7,8-Diaminononanoate -> ADP + Dethiobiotin + 3 H+ + phosphate  (cytosol)
   Genes: 585543.3.2999.peg

4. Biotin synthase, EC 2.8.1.6
   S-Adenosyl-L-methionine + Dethiobiotin + Sulfur -> Biotin + 5-Deoxyadenosine + H+ + L-methionine  (cytosol)
   Genes: 585543.3.3003.peg

5. 8-amino-7-oxononanoate synthase (pimeloyl-ACP), EC 2.3.1.47
   L-alanine + H+ + Pimeloyl-ACP <-> 8-Amino-7-oxononanoate + acyl carrier protein + CO2  (cytosol)
   Genes: 585543.3.peg.3002 or 585543.3.peg.3313

6. biotin-[acetyl-CoA-carboxylase] ligase, irreversible, EC 6.2.1.11, 6.3.4.9, 6.3.4.10, 6.3.4.11, 6.3.4.15
   Biotinyl-5-AMP + Diphosphate -> ATP + Biotin + H+  (cytosol)
   Genes: 585543.3.peg.527

7. biotin-carboxyl-carrier-protein:carbon-dioxide ligase (ADP-forming)
   Holocarboxylase (biotin covalent bound to Lys residue of apoC) + ATP + Bicarbonate -> ADP + Carboxybiotin-carboxyl-carrier protein + H+ + phosphate  (cytosol)
   Genes: 585543.3.peg.3548 and 585543.3.peg.3549 and 585543.3.peg.527

8. Malonyl-CoA methyltransferase BioC, EC 2.1.1.197
   S-Adenosyl-L-methionine + Malonyl-CoA -> S-Adenosyl-L-homocysteine + Malonyl-CoA methyl ester  (cytosol)

9. Malonyl-CoA condensation catalyzed by FabH
   H+ + Malonyl-[acyl-carrier protein] + Malonyl-CoA methyl ester -> 3-ketoglutaryl-ACP methyl ester + CO2 + CoA  (cytosol)

10. 3-ketoacyl-ACP-reductase (FabG)
   3-ketoglutaryl-ACP methyl ester + H+ + NADPH -> 3-hydroxyglutaryl-ACP methyl ester + NADP+  (cytosol)

11. 3-hydroxyacyl-ACP-dehydratase (FabZ)
   3-hydroxyglutaryl-ACP methyl ester -> Enoylglutaryl-ACP methyl ester + H2O  (cytosol)

12. Enoyl-ACP-reductase (FabI)
   Enoylglutaryl-ACP methyl ester + H+ + NADPH -> Glutaryl-ACP methyl ester + NADP+  (cytosol)

13. Glutaryl-ACP condensation catalyzed by FabB or FabF
   Glutaryl-ACP methyl ester + H+ + Malonyl-[acyl-carrier protein] -> 3-ketopimeloyl-ACP methyl ester + acyl carrier protein + CO2  (cytosol)

14. 3-ketoacyl-ACP-reductase (FabG)
   3-ketopimeloyl-ACP methyl ester + H+ + NADPH -> 3-hydroxypimeloyl-ACP methyl ester + NADP+  (cytosol)

15. 3-hydroxyacyl-ACP-dehydratase (FabZ)
   3-hydroxypimeloyl-ACP methyl ester -> Enoylpimeloyl-ACP methyl ester + H2O  (cytosol)

16. Enoyl-ACP-reductase (FabI)
   Enoylpimeloyl-ACP methyl ester + H+ + NADPH -> NADP+ + Pimeloyl-ACP methyl ester  (cytosol)

17. Cleavage of ester from pimeloyl-ACP methyl ester (BioH), EC 3.1.1.85
   H2O + Pimeloyl-ACP methyl ester -> H+ + methanol + Pimeloyl-ACP  (cytosol)
   Genes: 585543.3.1501_4.peg or 585543.3.3001_7.peg

Genes: 585543.3.3003.peg, 585543.3.peg.3002, 585543.3.peg.3313, 585543.3.peg.527, 585543.3.peg.3548, 585543.3.peg.3549, 585543.3.2999.peg, 585543.3.1501_4.peg, 585543.3.3001_7.peg